One subsystem of 161.90 (emmamglass/PATHGENN), a genome-scale metabolic model of Treponema pallidum subsp. pallidum: 6 reactions and 7 genes.
The model file names no subsystems; reactions are grouped by the subsystem or pathway that their identifiers have in BiGG, VMH, KEGG or MetaCyc, so a group may be only a fragment of its pathway.
The model names genes by KEGG entries, such as halk:CUU95_12670. These are probably homologs, not this organism's own genes.

1. Udp-N-Acetylmuramoyl-L-Alanyl-D-Glutamyl-L-Lysine:Alanyl-D-Alanine Ligase (Adp-Forming), EC 6.3.2.10
   UDP-N-acetylmuramoyl-L-alanyl-D-glutamyl-L-lysine + ATP + Ala-Ala <=> UDP-N-acetylmuramoyl-L-alanyl-D-glutamyl-L-lysyl-D-alanyl-D-alanine + ADP + Phosphate + H+  (cytosol)
   Genes: halk:CUU95_12670 or tpa:TP_0386 or slac:SKTS_14590 or hmo:HM1_1592

2. Undecaprenyl-diphosphate phosphohydrolase, EC 3.6.1.27
   Bactoprenyl diphosphate + H2O => Phosphate + 2 H+ + Undecaprenylphosphate  (cytosol)
   Genes: tmai:FVE67_06405

3. Udpmurac(Oyl-L-Ala-D-Gamma-Glu-L-Lys-D-Ala-D-Ala):Undecaprenyl-Phosphate Phospho-N-Acetylmuramoyl-Pentapeptide-Transferase, EC 2.7.8.13
   Undecaprenylphosphate + UDPMurAc(oyl-L-Ala-D-gamma-Glu-L-Lys-D-Ala-D-Ala) <=> MurAc(oyl-L-Ala-D-gamma-Glu-L-Lys-D-Ala-D-Ala)-diphospho- undecaprenol + UMP  (cytosol)
   Genes: tpa:TP_0345

4. Udp-N-Acetylmuramoyl-L-Alanyl-Gamma-D-Glutamyl-Meso-2,6-Diaminopimeloyl-D-Alanyl-D-Alanine:Undecaprenyl-Phosphate Phospho-N-Acetylmuramoyl-Pentapeptide-Transferase, EC 2.7.8.13
   UDP-N-acetylmuramoyl-L-alanyl-D-glutamyl-6-carboxy-L-lysyl-D-alanyl- D-alanine + Undecaprenylphosphate <=> Undecaprenyl-diphospho-N-acetylmuramoyl-L-alanyl-D-glutamyl-meso-2-6-diaminopimeloyl-D-alanyl-D-alanine + UMP  (cytosol)
   Genes: tpa:TP_0345

5. Udp-N-Acetyl-D-Glucosamine:Undecaprenyl-Diphospho-N-Acetylmuramoyl-L-Alanyl-Gamma-D-Glutamyl-Meso-2,6-Diaminopimeloyl-D-Alanyl-D-Alanine 4-Beta-N-Acetylglucosaminlytransferase, EC 2.4.1.227
   Undecaprenyl-diphospho-N-acetylmuramoyl-L-alanyl-D-glutamyl-meso-2-6-diaminopimeloyl-D-alanyl-D-alanine + UDP-N-acetylglucosamine <=> Undecaprenyl-diphospho-N-acetylmuramoyl--N-acetylglucosamine-L-ala-D-glu-meso-2-6-diaminopimeloyl-D-ala-D-ala + UDP  (cytosol)
   Genes: tpa:TP_0523

6. Udp-N-Acetyl-D-Glucosamine:N-Acetyl-Alpha-D-Muramyl(Oyl-L-Ala-Gamma-D-Glu-L-Lys-D-Ala-D-Ala)-Diphosphoundecaprenol 4-Beta-N-Acetylglucosaminlytransferase, EC 2.4.1.227
   UDP-N-acetylglucosamine + MurAc(oyl-L-Ala-D-gamma-Glu-L-Lys-D-Ala-D-Ala)-diphospho- undecaprenol <=> Undecaprenyl-diphospho-N-acetylmuramoyl-(N-acetylglucosamine)-L-alanyl-gamma-D-glutamyl-L-lysyl-D-alanyl-D-alanine + UDP  (cytosol)
   Genes: tpa:TP_0523

Subsystem: Peptidoglycan biosynthesis